Folate biosynthesis in Chlamydia psittaci WS/RT/E30
Subsystem of Path2Models BMID000000142409, a genome-scale metabolic model of Chlamydia psittaci WS/RT/E30. It holds 10 reactions and 3 genes.
The model assigns no subsystems; reactions are grouped by the KEGG pathway of their KEGG reaction, so a group may be only a fragment of its pathway. Arrows are two-way because the pipeline did not curate directions.

1. dihydrofolate:NAD+ oxidoreductase, EC 1.5.1.3
   H(+) + NADH(2-) + folate <=> dihydrofolate(2-) + NAD(+)  (intracellular)
   Genes: B601_1075

2. 5,6,7,8-tetrahydrofolate:NAD+ oxidoreductase, EC 1.5.1.3
   H(+) + NADH(2-) + dihydrofolate(2-) <=> (6S)-5,6,7,8-tetrahydrofolate + NAD(+)  (intracellular)
   Genes: B601_1075

3. 5,6,7,8-tetrahydrofolate:NAD+ oxidoreductase, EC 1.5.1.3
   2 H(+) + 2 NADH(2-) + folate <=> (6S)-5,6,7,8-tetrahydrofolate + 2 NAD(+)  (intracellular)
   Genes: B601_1075

4. 5,6,7,8-tetrahydrofolate:NADP+ oxidoreductase, EC 1.5.1.3
   H(+) + dihydrofolate(2-) + NADPH <=> NADP(+) + (6S)-5,6,7,8-tetrahydrofolate  (intracellular)
   Genes: B601_1075

5. dihydrofolate:NADP+ oxidoreductase, EC 1.5.1.3
   H(+) + NADPH + folate <=> dihydrofolate(2-) + NADP(+)  (intracellular)
   Genes: B601_1075

6. 5,6,7,8-tetrahydrofolate:NADP+ oxidoreductase, EC 1.5.1.3
   2 H(+) + 2 NADPH + folate <=> 2 NADP(+) + (6S)-5,6,7,8-tetrahydrofolate  (intracellular)
   Genes: B601_1075

7. ATP:2-amino-4-hydroxy-6-hydroxymethyl-7,8-dihydropteridine 6'-pyrophosphotransferase, EC 2.7.6.3
   H(+) + 2-Amino-4-hydroxy-6-hydroxymethyl-7,8-dihydropteridine diphosphate + AMP <=> ATP + 2-amino-6-(hydroxymethyl)-7,8-dihydropteridin-4-ol  (intracellular)
   Genes: B601_1076

8. 2-amino-4-hydroxy-6-hydroxymethyl-7,8-dihydropteridine:4-aminobenzoate 2-amino-4-hydroxydihydropteridine-6-methenyltransferase, EC 2.5.1.15
   H2O + 7,8-dihydropteroate <=> 4-aminobenzoate + 2-amino-6-(hydroxymethyl)-7,8-dihydropteridin-4-ol  (intracellular)
   Genes: B601_1076

9. 2-amino-4-hydroxy-6-(D-erythro-1,2,3-trihydroxypropyl)-7,8-dihydropteridine glycolaldehyde-lyase, EC 4.1.2.25
   7,8-dihydroneopterin <=> glycolaldehyde + 2-amino-6-(hydroxymethyl)-7,8-dihydropteridin-4-ol  (intracellular)
   Genes: B601_1077

10. 2-amino-4-hydroxy-6-hydroxymethyl-7,8-dihydropteridine-diphosphate:4-aminobenzoate 2-amino-4-hydroxydihydropteridine-6-methenyltransferase, EC 2.5.1.15
   2-Amino-4-hydroxy-6-hydroxymethyl-7,8-dihydropteridine diphosphate + 4-aminobenzoate <=> diphosphate(3-) + 7,8-dihydropteroate  (intracellular)
   Genes: B601_1076